Automatically generated model for Zebrafish-Full-het - Zebrafish-Full-het (SimonLammmm/ad-pd-retinoid): Pyrimidine metabolism
Organism: an organism or community that the file does not name
22 reactions.
The model file names no subsystems; reactions are grouped by the subsystem or pathway that their identifiers have in BiGG, VMH, KEGG or MetaCyc, so a group may be only a fragment of its pathway.

1. ATP:UDP phosphotransferase [nuclear membrane], EC 2.7.4.6
   ATP + UDP ⇌ ADP + UTP  (cytoplasm)

2. UTP:cytidine 5'-phosphotransferase [cytosol], EC 2.7.1.48
   UTP + Cytidine → UDP + CMP  (cytoplasm)

3. Uridine triphosphate pyrophosphohydrolase [cytosol], EC 3.6.1.19
   H2O + UTP → Diphosphate + UMP  (cytoplasm)

4. ATP:UDP phosphotransferase [mitochondrial inner membrane], EC 2.7.4.6
   ATP + UDP ⇌ ADP + UTP  (mitochondrial matrix)

5. GTP:cytidine 5'-phosphotransferase [cytosol], EC 2.7.1.48
   GTP + Cytidine → GDP + CMP  (cytoplasm)

6. CTP phosphohydrolase [plasma membrane], EC 3.6.1.5
   H2O + CTP → Phosphate + CDP  (extracellular space)

7. CDP phosphohydrolase [plasma membrane], EC 3.6.1.5
   H2O + CDP → Phosphate + CMP  (extracellular space)

8. ATP:CDP phosphotransferase [nuclear membrane], EC 2.7.4.6
   ATP + CDP ⇌ ADP + CTP  (cytoplasm)

9. ATP:CDP phosphotransferase [mitochondrial inner membrane], EC 2.7.4.6
   ATP + CDP ⇌ ADP + CTP  (mitochondrial matrix)

10. ITP:uridine 5'-phosphotransferase [cytosol], EC 2.7.1.48
   ITP + Uridine → IDP + UMP  (cytoplasm)

11. ATP:thymidine 5'-phosphotransferase [mitochondria], EC 2.7.1.21
   ATP + Thymidine → ADP + DTMP  (mitochondrial matrix)

12. (S)-dihydroorotate:quinone oxidoreductase [cytosol], EC 1.3.5.2
   (S)-Dihydroorotate [cytoplasm] + Ubiquinone [mitochondrial matrix] → Orotate [cytoplasm] + Ubiquinol [mitochondrial matrix]

13. ATP:dTDP phosphotransferase [nuclear membrane], EC 2.7.4.6
   ATP + DTDP ⇌ ADP + DTTP  (cytoplasm)

14. ATP:dTDP phosphotransferase [mitochondrial inner membrane], EC 2.7.4.6
   ATP + DTDP ⇌ ADP + DTTP  (mitochondrial matrix)

15. dTTP nucleotidohydrolase [plasma membrane], EC 3.6.1.5
   H2O + DTTP → Phosphate + DTDP  (extracellular space)

16. dTDP phosphohydrolase [plasma membrane], EC 3.6.1.5
   H2O + DTDP → Phosphate + DTMP  (extracellular space)

17. Thymidylate 5'-phosphohydrolase [plasma membrane], EC 3.1.3.5
   H2O + DTMP → Phosphate + Thymidine  (extracellular space)

18. ATP:deoxyuridine 5'-phosphotransferase [mitochondria], EC 2.7.1.21
   ATP + Deoxyuridine → ADP + DUMP  (mitochondrial matrix)

19. ATP:dCDP phosphotransferase [nuclear membrane], EC 2.7.4.6
   ATP + DCDP ⇌ ADP + DCTP  (cytoplasm)

20. ATP:dCDP phosphotransferase [mitochondrial inner membrane], EC 2.7.4.6
   ATP + DCDP ⇌ ADP + DCTP  (mitochondrial matrix)

21. ATP:dUDP phosphotransferase [nuclear membrane], EC 2.7.4.6
   ATP + DUDP ⇌ ADP + DUTP  (cytoplasm)

22. ATP:dUDP phosphotransferase [mitochondrial inner membrane], EC 2.7.4.6
   ATP + DUDP ⇌ ADP + DUTP  (mitochondrial matrix)